Glucosinolate biosynthesis in Staphylococcus saprophyticus subsp. saprophyticus ATCC 15305 = NCTC 7292
Subsystem of 342451.11 (emmamglass/PATHGENN), a genome-scale metabolic model of Staphylococcus saprophyticus subsp. saprophyticus ATCC 15305 = NCTC 7292. It holds 6 reactions and 1 gene.
The model file names no subsystems; reactions are grouped by the subsystem or pathway that their identifiers have in BiGG, VMH, KEGG or MetaCyc, so a group may be only a fragment of its pathway.
Gene identifiers with a prefix, such as ssp:SSP0819, appear to be sequence matches in KEGG and can belong to other species.

1. 2-(2'-methylthio)ethylmalate hydroxymutase (rxn13975_c), EC 5.4.4.-
   2-(2'-Methylthio)ethylmalate <-> 3-(2'-Methylthio)ethylmalate  (cytosol)
   Genes: ssp:SSP0819

2. 2-(3'-methylthio)heptylmalate hydroxymutase (rxn14156_c), EC 5.4.4.-
   2-(7'-Methylthio)heptylmalate <-> 3-(7'-Methylthio)heptylmalate  (cytosol)
   Genes: ssp:SSP0819

3. 2-(3'-methylthio)butylmalate hydroxymutase (rxn14059_c), EC 5.4.4.-
   2-(4'-Methylthio)butylmalate <-> 3-(4'-Methylthio)butylmalate  (cytosol)
   Genes: ssp:SSP0819

4. 2-(3'-methylthio)pentylmalate hydroxymutase (rxn14278_c), EC 5.4.4.-
   2-(5'-Methylthio)pentylmalate <-> 3-(5'-Methylthio)pentylmalate  (cytosol)
   Genes: ssp:SSP0819

5. 2-(3'-methylthio)hexylmalate hydroxymutase (rxn13995_c), EC 5.4.4.-
   2-(6'-Methylthio)hexylmalate <-> 3-(6'-Methylthio)hexylmalate  (cytosol)
   Genes: ssp:SSP0819

6. 2-(3'-methylthio)propylmalate hydroxymutase (rxn14248_c), EC 5.4.4.-
   2-(3'-Methylthio)propylmalate <-> 3-(3'-Methylthio)propylmalate  (cytosol)
   Genes: ssp:SSP0819